Cardiolipin Biosynthesis CL(18:1(9Z)/22:5(4Z,7Z,10Z,13Z,16Z)/20:3(11Z,14Z,17Z)/20:3(11Z,14Z,17Z)) (PW299096)

Organism: Mus musculus
Category: Metabolic
Propagated by homology from PW217717

Summary
Cardiolipin (CL) is an important component of the inner mitochondrial membrane where it constitutes about 20% of the total lipid composition. It is essential for the optimal function of numerous enzymes that are involved in mitochondrial energy metabolism (Wikipedia). Cardiolipin biosynthesis occurs mainly in the mitochondria, but there also exists an alternative synthesis route for CDP-diacylglycerol that takes place in the endoplasmic reticulum. This second route may supplement this pathway. All membrane-localized enzymes are coloured dark green in the image. First, dihydroxyacetone phosphate (or glycerone phosphate) from glycolysis is used by the cytosolic enzyme glycerol-3-phosphate dehydrogenase [NAD(+)] to synthesize sn-glycerol 3-phosphate. Second, the mitochondrial outer membrane enzyme glycerol-3-phosphate acyltransferase esterifies an acyl-group to the sn-1 position of sn-glycerol 3-phosphate to form 1-acyl-sn-glycerol 3-phosphate (lysophosphatidic acid or LPA). Third, the enzyme 1-acyl-sn-glycerol-3-phosphate acyltransferase converts LPA into phosphatidic acid (PA or 1,2-diacyl-sn-glycerol 3-phosphate) by esterifying an acyl-group to the sn-2 position of the glycerol backbone. PA is then transferred to the inner mitochondrial membrane to continue cardiolipin synthesis. Fourth, magnesium-dependent phosphatidate cytidylyltransferase catalyzes the conversion of PA into CDP-diacylglycerol. Fifth, CDP-diacylglycerol--glycerol-3-phosphate 3-phosphatidyltransferase synthesizes phosphatidylglycerophosphate (PGP). Sixth, phosphatidylglycerophosphatase and protein-tyrosine phosphatase dephosphorylates PGP to form phosphatidylglycerol (PG). Last, cardiolipin synthase catalyzes the synthesis of cardiolipin by transferring a phosphatidyl group from a second CDP-diacylglycerol to PG. It requires a divalent metal cation cofactor.

Proteins
Glycerol-3-phosphate dehydrogenase [NAD(+)], cytoplasmic (Gpd1, P13707); Glycerol-3-phosphate dehydrogenase [NAD(+)], cytoplasmic (Gpd1, Q5DTS5); 1-Acyl-sn-glycerol-3-phosphate acyltransferase epsilon (Agpat5, Q9D1E8); 1-acyl-sn-glycerol-3-phosphate acyltransferase epsilon (Agpat5, Q8CGN6); Phosphatidate cytidylyltransferase 2 (Cds2, Q99L43); Phosphatidate cytidylyltransferase 2 (Cds2, Q6NSU1); CDP-diacylglycerol--glycerol-3-phosphate 3-phosphatidyltransferase, mitochondrial (Pgs1, Q8BHF7); CDP-diacylglycerol--glycerol-3-phosphate 3-phosphatidyltransferase, mitochondrial (Pgs1, Q8R4R7); Phosphatidylglycerophosphatase and protein-tyrosine phosphatase 1 (Ptpmt1, Q66GT5); Phosphatidylglycerophosphatase and protein-tyrosine phosphatase 1 (Ptpmt1, Q9D622); Glycerol-3-phosphate acyltransferase; Cardiolipin synthase

Genes in the diagram
Gpam, Crls1

Metabolites
CDP-DG(18:1(9Z)/22:5(4Z,7Z,10Z,13Z,16Z)); Coenzyme A; Cytidine monophosphate; Cytidine triphosphate; Dihydroxyacetone phosphate; Glycerol 3-phosphate; Hydrogen Ion; LysoPA(18:1(9Z)/0:0); NAD; NADH; Oleoyl-CoA; Osbondoyl-CoA; PA(18:1(9Z)/22:5(4Z,7Z,10Z,13Z,16Z)); PG(16:0/16:0); PGP(18:1(9Z)/22:5(4Z,7Z,10Z,13Z,16Z)); Phosphate; Pyrophosphate; Water

Reactions among these elements
1. Dihydroxyacetone phosphate + NADH => Glycerol 3-phosphate + NAD; catalyst: Glycerol-3-phosphate dehydrogenase [NAD(+)], cytoplasmic (Gpd1)
2. Oleoyl-CoA + Glycerol 3-phosphate => Coenzyme A + LysoPA(18:1(9Z)/0:0); catalyst: Glycerol-3-phosphate acyltransferase (Gpam), glycerol-3-phosphate acyltransferase
3. LysoPA(18:1(9Z)/0:0) + Osbondoyl-CoA => PA(18:1(9Z)/22:5(4Z,7Z,10Z,13Z,16Z)) + Coenzyme A; catalyst: 1-Acyl-sn-glycerol-3-phosphate acyltransferase epsilon (Agpat5)
4. Cytidine triphosphate + PA(18:1(9Z)/22:5(4Z,7Z,10Z,13Z,16Z)) => Pyrophosphate + CDP-DG(18:1(9Z)/22:5(4Z,7Z,10Z,13Z,16Z)); catalyst: Phosphatidate cytidylyltransferase 2 (Cds2)
5. CDP-DG(18:1(9Z)/22:5(4Z,7Z,10Z,13Z,16Z)) + Glycerol 3-phosphate => PGP(18:1(9Z)/22:5(4Z,7Z,10Z,13Z,16Z)) + Cytidine monophosphate; catalyst: CDP-diacylglycerol--glycerol-3-phosphate 3-phosphatidyltransferase, mitochondrial (Pgs1)